One subsystem of KBase model GCF_000305785.2, a genome-scale metabolic model of Simiduia agarivorans SA1 = DSM 21679: 13 reactions and 26 genes.
The model file names no subsystems; reactions are grouped by the subsystem or pathway that their identifiers have in BiGG, VMH, KEGG or MetaCyc, so a group may be only a fragment of its pathway.

- 2 H+ [cytosol] + H2 [cytosol] + Ubiquinone-8 [cytosol] => 2 H+ [extracellular space] + Ubiquinol-8 [cytosol]. hydrogenase (ubiquinone-8: 2 protons) (EC 1.18.99.1), encoded by M5M_RS18080.
- FADH2 + Ubiquinone-8 => FAD + H+ + Ubiquinol-8 in the cytosol. succinate dehyrdogenase, encoded by (M5M_RS00185 and M5M_RS00190) or M5M_RS00200 or M5M_RS00195.
- NADH [cytosol] + NADP [cytosol] + 2 H+ [extracellular space] <=> NAD [cytosol] + NADPH [cytosol] + 2 H+ [cytosol]. NAD(P) transhydrogenase (EC 1.6.1.1), encoded by (M5M_RS11295 and M5M_RS11300 and M5M_RS11305) or (M5M_RS01260 and M5M_RS08250).
- 2 H+ [cytosol] + Nitrate [cytosol] + Ubiquinol-8 [cytosol] => H2O [cytosol] + 2 H+ [extracellular space] + Nitrite [cytosol] + Ubiquinone-8 [cytosol]. Nitrate reductase (Ubiquinol-8) (EC 1.7.99.4), encoded by M5M_RS06230 or (M5M_RS15490 and M5M_RS15495 and M5M_RS15485 and M5M_RS15500) or M5M_RS05635 or (M5M_RS05640 and M5M_RS05645).
- 2 H+ [cytosol] + Nitrate [cytosol] + Menaquinol 8 [cytosol] <=> H2O [cytosol] + 2 H+ [extracellular space] + Nitrite [cytosol] + Menaquinone 8 [cytosol]. Nitrate reductase (Menaquinol-8), encoded by (M5M_RS06220 and M5M_RS06480) or M5M_RS06230 or (M5M_RS15500 and M5M_RS15495 and M5M_RS15485 and M5M_RS15490) or M5M_RS05635.
- H+ + (CH3)3NO + Menaquinol 8 <=> H2O + (CH3)3N + Menaquinone 8 in the cytosol. Trimethylamine N-oxide reductase (menaquinol 8), encoded by M5M_RS06235.
- H+ + (CH3)3NO + 2-Demethylmenaquinol 8 <=> H2O + (CH3)3N + 2-Demethylmenaquinone 8 in the cytosol. Trimethylamine N-oxide reductase (demethylmenaquinol 8), encoded by M5M_RS06235.
- NADH + H+ + 2-Demethylmenaquinone 8 => NAD + 2-Demethylmenaquinol 8 in the cytosol. quinone reductase (EC 1.6.5.2, 1.6.5.3), encoded by M5M_RS05520.
- DMSO + 2-Demethylmenaquinol 8 <=> H2O + Methyl sulfide + 2-Demethylmenaquinone 8 in the cytosol. Dimethyl sulfoxide reductase (Demethylmenaquinol 8), encoded by M5M_RS06235.
- DMSO + Menaquinol 8 <=> H2O + Methyl sulfide + Menaquinone 8 in the cytosol. Dimethyl sulfoxide reductase (Menaquinol 8), encoded by M5M_RS06235.
- NADH + H+ + Menaquinone 8 => NAD + Menaquinol 8 in the cytosol. NADH dehydrogenase (menaquinone-8 & 0 protons) (EC 1.6.5.3), encoded by M5M_RS05520.
- 0.5 O2 [cytosol] + 2 H+ [cytosol] + Menaquinol 8 [cytosol] => H2O [cytosol] + 2 H+ [extracellular space] + Menaquinone 8 [cytosol]. cytochrome oxidase bd (menaquinol-8: 2 protons), encoded by M5M_RS17335 or M5M_RS18080 or M5M_RS17330 or M5M_RS18085 or M5M_RS00200.
- Glycerol-3-phosphate + Menaquinone 8 => Glycerone-phosphate + Menaquinol 8 in the cytosol. glycerol-3-phosphate dehydrogenase (menaquinone-8) (EC 1.1.99.5), encoded by M5M_RS01565.

Genes: M5M_RS18080, M5M_RS00185, M5M_RS00190, M5M_RS00200, M5M_RS00195, M5M_RS06235, M5M_RS05520, M5M_RS11295, M5M_RS11300, M5M_RS11305, M5M_RS01260, M5M_RS08250, M5M_RS01565, M5M_RS06220, M5M_RS06480, M5M_RS06230, M5M_RS15500, M5M_RS15495, M5M_RS15485, M5M_RS15490, M5M_RS05635, M5M_RS05640, M5M_RS05645, M5M_RS17335, M5M_RS17330, M5M_RS18085

Subsystem: Oxidative Phosphorylation